Tryptophan metabolism in Vibrio furnissii NCTC 11218
Subsystem of AGORA 1.03 Vibrio furnissii NCTC 11218, a genome-scale metabolic model of Vibrio furnissii NCTC 11218. It holds 14 reactions and 14 genes.

reaction | equation | compartment | EC | gene rule | PMID
5HLTDL: 5-Hydroxy-L-Tryptophan Decarboxy-Lyase | 5-hydroxy-L-tryptophan + H+ -> CO2 + serotonin(1+) | cytosol | 4.1.1.28 | g.3645.peg.4340 | -
5HXKYNDCL: 5-Hydroxykynurenamine Decarboxy-Lyase | 5-hydroxykynurenine + H+ -> 5-Hydroxykynurenamine + CO2 | cytosol | 4.1.1.28 | g.3645.peg.4340 | -
ACACT1r: Acetyl Coenzyme A C-Acetyltransferase | 2 Acetyl-CoA <-> Acetoacetyl-CoA + CoA | cytosol | 2.3.1.9 | g.3645.peg.3934 or (g.3645.peg.2619 or g.3645.peg.1356 or g.3645.peg.2241) or (g.3645.peg.2619 or g.3645.peg.1356 or g.3645.peg.2241) | -
ANS: anthranilate synthase | chorismate + L-glutamine -> anthranilate + L-glutamate(1-) + H+ + pyruvate | cytosol | 4.1.3.27 | 903510.3.peg.2144 or 903510.3.peg.2145 | -
ANPRT: anthranilate phosphoribosyltransferase | anthranilate + 5-Phospho-alpha-D-ribose 1-diphosphate -> Diphosphate + N-(5-Phospho-D-ribosyl)anthranilate | cytosol | 2.4.2.18 | 903510.3.peg.2146 | -
PRAI: phosphoribosylanthranilate isomerase | N-(5-Phospho-D-ribosyl)anthranilate <-> 1-(2-Carboxyphenylamino)-1-deoxy-D-ribulose 5-phosphate | cytosol | 5.3.1.24 | 903510.3.peg.2147 | -
IGPS: indole-3-glycerol-phosphate synthase | 1-(2-Carboxyphenylamino)-1-deoxy-D-ribulose 5-phosphate + H+ -> C-(3-Indolyl)-glycerol 3-phosphate + CO2 + H2O | cytosol | 4.1.1.48 | 903510.3.peg.2147 | -
TRPS1: tryptophan synthase (indoleglycerol phosphate) | C-(3-Indolyl)-glycerol 3-phosphate + L-serine -> Glyceraldehyde 3-phosphate + H2O + L-tryptophan | cytosol | 4.2.1.20 | 903510.3.peg.2148 or 903510.3.peg.2149 | -
LTDCL: L-Tryptophan Decarboxy-Lyase | H+ + L-tryptophan -> CO2 + tryptaminium | cytosol | 4.1.1.28 | g.3645.peg.4340 | -
TRPAS2i: Tryptophanase (L-tryptophan) irreversible | H2O + L-tryptophan -> Indole + Ammonium + pyruvate | cytosol | - | g.3645.peg.3702 | -
TRPS2: tryptophan synthase (indole) | Indole + L-serine -> H2O + L-tryptophan | cytosol | 4.2.1.122, 4.2.1.20 | 903510.3.peg.2148 or 903510.3.peg.2149 | -
TRPTA: tryptophan transaminase | 2-Oxoglutarate + L-tryptophan <-> L-glutamate(1-) + Indolepyruvate | cytosol | 2.6.1.27 | 903510.3.peg.1531 or 903510.3.peg.3879 | -
TRPS3: tryptophan synthase (indoleglycerol phosphate) | C-(3-Indolyl)-glycerol 3-phosphate -> Glyceraldehyde 3-phosphate + Indole | cytosol | 4.1.2.8, 4.2.1.20 | 903510.3.peg.2148 or 903510.3.peg.2149 | -
ANS2: anthranilate synthase 2 | chorismate + Ammonium -> anthranilate + H2O + H+ + pyruvate | cytosol | 4.1.3.27 | 903510.3.peg.2144 or 903510.3.peg.2145 | -

Genes: g.3645.peg.4340, g.3645.peg.3934, g.3645.peg.2619, g.3645.peg.1356, g.3645.peg.2241, 903510.3.peg.2146, 903510.3.peg.2144, 903510.3.peg.2145, 903510.3.peg.2147, g.3645.peg.3702, 903510.3.peg.2148, 903510.3.peg.2149, 903510.3.peg.1531, 903510.3.peg.3879